A KEGG organism pathway
Organism: Hymenobacter taeanensis (Prokaryotes > Bacteria > Bacteroidota > Hymenobacter) (part 3 of 7)
Projected from a reference pathway through KEGG orthologs, so not all of it need apply to this organism.

Reaction sequence 38:
Step 2: D-Glucose 1-phosphate <=> D-Glucose 6-phosphate (R08639, EC 5.4.2.2). Catalysed by phosphoglucomutase: HMJ29_00090.

Reaction sequence 39:
Step 1: UDP-glucose <=> UDP-glucuronate. UDP-glucose + H2O + 2 NAD+ <=> UDP-glucuronate + 2 NADH + 2 H+ (R00286, EC 1.1.1.22). Catalysed by UDPglucose 6-dehydrogenase: HMJ29_11575.
Step 2: UDP-glucuronate <=> UDP-D-galacturonate (R01385, EC 5.1.3.6). Catalysed by UDP-glucuronate 4-epimerase: HMJ29_17625.

Reaction sequence 40 (genes listed for only part of it):
Step 1: 5-Phospho-alpha-D-ribose 1-diphosphate <=> 1-(5-Phospho-D-ribosyl)-ATP. Reaction R01071. No gene is listed for this step.
Step 2: 1-(5-Phospho-D-ribosyl)-ATP <=> Phosphoribosyl-AMP. 1-(5-Phospho-D-ribosyl)-ATP + H2O <=> Phosphoribosyl-AMP + Diphosphate (R04035, EC 3.6.1.31). Catalysed by phosphoribosyl-AMP cyclohydrolase / phosphoribosyl-ATP pyrophosphohydrolase: HMJ29_17610.
Step 3: Phosphoribosyl-AMP <=> 5-(5-Phospho-D-ribosylaminoformimino)-1-(5-phosphoribosyl)-imidazole-4-carboxamide. Phosphoribosyl-AMP + H2O <=> 5-(5-Phospho-D-ribosylaminoformimino)-1-(5-phosphoribosyl)-imidazole-4-carboxamide (R04037, EC 3.5.4.19). Catalysed by phosphoribosyl-AMP cyclohydrolase / phosphoribosyl-ATP pyrophosphohydrolase: HMJ29_17610.
Step 4: 5-(5-Phospho-D-ribosylaminoformimino)-1-(5-phosphoribosyl)-imidazole-4-carboxamide <=> N-(5'-Phospho-D-1'-ribulosylformimino)-5-amino-1-(5''-phospho-D-ribosyl)-4-imidazolecarboxamide (R04640, EC 5.3.1.16). Catalysed by phosphoribosylformimino-5-aminoimidazole carboxamide ribotide isomerase: hisA (HMJ29_17600).
Step 5: N-(5'-Phospho-D-1'-ribulosylformimino)-5-amino-1-(5''-phospho-D-ribosyl)-4-imidazolecarboxamide <=> D-erythro-1-(Imidazol-4-yl)glycerol 3-phosphate. N-(5'-Phospho-D-1'-ribulosylformimino)-5-amino-1-(5''-phospho-D-ribosyl)-4-imidazolecarboxamide + L-Glutamine <=> D-erythro-1-(Imidazol-4-yl)glycerol 3-phosphate + 1-(5'-Phosphoribosyl)-5-amino-4-imidazolecarboxamide + L-Glutamate (R04558, EC 4.3.2.10). Catalysed by imidazole glycerol-phosphate synthase subunit HisF: hisF (HMJ29_17605); imidazole glycerol-phosphate synthase subunit HisH: hisH (HMJ29_17595).
Step 6: D-erythro-1-(Imidazol-4-yl)glycerol 3-phosphate <=> 3-(Imidazol-4-yl)-2-oxopropyl phosphate. D-erythro-1-(Imidazol-4-yl)glycerol 3-phosphate <=> 3-(Imidazol-4-yl)-2-oxopropyl phosphate + H2O (R03457, EC 4.2.1.19). Catalysed by imidazoleglycerol-phosphate dehydratase / histidinol-phosphatase: hisB (HMJ29_17590).
Step 7: 3-(Imidazol-4-yl)-2-oxopropyl phosphate <=> L-Histidinol phosphate. L-Histidinol phosphate + 2-Oxoglutarate <=> 3-(Imidazol-4-yl)-2-oxopropyl phosphate + L-Glutamate (R03243, EC 2.6.1.9). Catalysed by histidinol-phosphate aminotransferase: hisC (HMJ29_17585).
Step 8: L-Histidinol phosphate <=> L-Histidinol. L-Histidinol phosphate + H2O <=> L-Histidinol + Orthophosphate (R03013, EC 3.1.3.15). Catalysed by imidazoleglycerol-phosphate dehydratase / histidinol-phosphatase: hisB.
Step 9: L-Histidinol <=> L-Histidinal. L-Histidinol + NAD+ <=> L-Histidinal + NADH + H+ (R03012, EC 1.1.1.23). Catalysed by histidinol dehydrogenase: hisD (HMJ29_17580).
Step 10: L-Histidinal <=> L-Histidine. L-Histidinal + H2O + NAD+ <=> L-Histidine + NADH + H+ (R01163, EC 1.1.1.23). Catalysed by histidinol dehydrogenase: hisD.

Reaction sequence 41 (genes listed for only part of it):
Step 1: UDP-N-acetyl-alpha-D-glucosamine <=> UDP-3-O-(3-hydroxytetradecanoyl)-N-acetylglucosamine. (3R)-3-Hydroxytetradecanoyl-[acyl-carrier protein] + UDP-N-acetyl-alpha-D-glucosamine <=> Acyl-carrier protein + UDP-3-O-(3-hydroxytetradecanoyl)-N-acetylglucosamine (R04567, EC 2.3.1.129). Catalysed by UDP-N-acetylglucosamine acyltransferase: lpxA (HMJ29_16550).
Step 2: UDP-3-O-(3-hydroxytetradecanoyl)-N-acetylglucosamine <=> UDP-3-O-(3-hydroxytetradecanoyl)-D-glucosamine. UDP-3-O-(3-hydroxytetradecanoyl)-N-acetylglucosamine + H2O <=> UDP-3-O-(3-hydroxytetradecanoyl)-D-glucosamine + Acetate (R04587, EC 3.5.1.108). Catalysed by UDP-3-O-[3-hydroxymyristoyl] N-acetylglucosamine deacetylase / 3-hydroxyacyl-[acyl-carrier-protein] dehydratase: HMJ29_16555.
Step 3: UDP-3-O-(3-hydroxytetradecanoyl)-D-glucosamine <=> UDP-2,3-bis(3-hydroxytetradecanoyl)glucosamine. UDP-3-O-(3-hydroxytetradecanoyl)-D-glucosamine + (3R)-3-Hydroxytetradecanoyl-[acyl-carrier protein] <=> UDP-2,3-bis(3-hydroxytetradecanoyl)glucosamine + Acyl-carrier protein (R04550, EC 2.3.1.191). Catalysed by UDP-3-O-[3-hydroxymyristoyl] glucosamine N-acyltransferase: lpxD (HMJ29_16560).
Step 4: UDP-2,3-bis(3-hydroxytetradecanoyl)glucosamine <=> Lipid X. UDP-2,3-bis(3-hydroxytetradecanoyl)glucosamine + H2O <=> UMP + Lipid X (R04549, EC 3.6.1.54). Catalysed by UDP-2,3-diacylglucosamine hydrolase: HMJ29_03085.
Step 5: UDP-2,3-bis(3-hydroxytetradecanoyl)glucosamine + Lipid X <=> Lipid A disaccharide. UDP-2,3-bis(3-hydroxytetradecanoyl)glucosamine + Lipid X <=> UDP + Lipid A disaccharide (R04606, EC 2.4.1.182). Catalysed by lipid-A-disaccharide synthase: lpxB (HMJ29_01110).
Step 6: Lipid A disaccharide <=> 2,3,2'3'-Tetrakis(3-hydroxytetradecanoyl)-D-glucosaminyl-1,6-beta-D-glucosamine 1,4'-bisphosphate. ATP + Lipid A disaccharide <=> ADP + 2,3,2'3'-Tetrakis(3-hydroxytetradecanoyl)-D-glucosaminyl-1,6-beta-D-glucosamine 1,4'-bisphosphate (R04657, EC 2.7.1.130). Catalysed by tetraacyldisaccharide 4'-kinase: lpxK (HMJ29_18455).
Step 7: 2,3,2'3'-Tetrakis(3-hydroxytetradecanoyl)-D-glucosaminyl-1,6-beta-D-glucosamine 1,4'-bisphosphate <=> 3-Deoxy-D-manno-octulosonyl-lipid IV(A). 2,3,2'3'-Tetrakis(3-hydroxytetradecanoyl)-D-glucosaminyl-1,6-beta-D-glucosamine 1,4'-bisphosphate + CMP-3-deoxy-D-manno-octulosonate <=> 3-Deoxy-D-manno-octulosonyl-lipid IV(A) + CMP (R04658, EC 2.4.99.12). Catalysed by 3-deoxy-D-manno-octulosonic-acid transferase: HMJ29_16285.
Step 8: 3-Deoxy-D-manno-octulosonyl-lipid IV(A) <=> KDO2-lipid IVA. 3-Deoxy-D-manno-octulosonyl-lipid IV(A) + CMP-3-deoxy-D-manno-octulosonate <=> KDO2-lipid IVA + CMP (R05074, EC 2.4.99.13). Catalysed by 3-deoxy-D-manno-octulosonic-acid transferase: HMJ29_16285.
Step 9: KDO2-lipid IVA <=> Lauroyl-KDO2-lipid IV(A). Dodecanoyl-[acyl-carrier protein] + KDO2-lipid IVA <=> Lauroyl-KDO2-lipid IV(A) + Acyl-carrier protein (R05146, EC 2.3.1.241). Catalysed by Kdo2-lipid IVA lauroyltransferase/acyltransferase: HMJ29_12180.
Step 10: Lauroyl-KDO2-lipid IV(A) <=> KDO2-lipid A. Reaction R05075. No gene is listed for this step.

Reaction sequence 42 (genes listed for only part of it):
Step 1: alpha-D-Glucose <=> alpha-D-Glucose 6-phosphate. Reaction R01786 or R02189 or R09085. No gene is listed for this step.
Step 2: alpha-D-Glucose 6-phosphate <=> D-Fructose 6-phosphate. Reaction R13199 (HMJ29_19260), as in step 9 of reaction sequence 4.
Step 3: D-Fructose 6-phosphate <=> D-Fructose 1,6-bisphosphate. ATP + D-Fructose 6-phosphate <=> ADP + D-Fructose 1,6-bisphosphate (R00756, EC 2.7.1.11). Catalysed by 6-phosphofructokinase 1: pfkA (HMJ29_19700); 6-phosphofructokinase 2: HMJ29_10465.
Step 4: D-Fructose 1,6-bisphosphate <=> Glycerone phosphate + D-Glyceraldehyde 3-phosphate. Reaction R01068 (fbaA), as in step 7 of reaction sequence 10.
Step 5: Glycerone phosphate <=> D-Glyceraldehyde 3-phosphate. Reaction R01015 (HMJ29_09695), as in step 6 of reaction sequence 10.
Step 6: D-Glyceraldehyde 3-phosphate <=> 3-Phospho-D-glyceroyl phosphate. Reaction R01061 (gap), as in step 5 of reaction sequence 10.
Step 7: 3-Phospho-D-glyceroyl phosphate <=> 3-Phospho-D-glycerate. Reaction R01512 (HMJ29_13850), as in step 4 of reaction sequence 10.
Step 8: 3-Phospho-D-glycerate <=> 2-Phospho-D-glycerate. Reaction R01518 (HMJ29_06975), as in step 3 of reaction sequence 10.
Step 9: 2-Phospho-D-glycerate <=> Phosphoenolpyruvate. Reaction R00658 (eno), as in step 2 of reaction sequence 10.
Step 10: Phosphoenolpyruvate <=> Pyruvate. ATP + Pyruvate <=> ADP + Phosphoenolpyruvate (R00200, EC 2.7.1.40). Catalysed by pyruvate kinase: pyk (HMJ29_11325).

Reaction sequence 43 (genes listed for only part of it):
Step 1: L-Aspartate <=> 4-Phospho-L-aspartate. Reaction R00480 (HMJ29_14130, thrA), as in step 1 of reaction sequence 8.
Step 2: 4-Phospho-L-aspartate <=> L-Aspartate 4-semialdehyde. Reaction R02291 (HMJ29_04525), as in step 2 of reaction sequence 8.
Step 3: L-Aspartate 4-semialdehyde <=> (2S,4S)-4-Hydroxy-2,3,4,5-tetrahydrodipicolinate. Reaction R10147 (HMJ29_16855), as in step 3 of reaction sequence 8.
Step 4: (2S,4S)-4-Hydroxy-2,3,4,5-tetrahydrodipicolinate <=> 2,3,4,5-Tetrahydrodipicolinate. Reaction R04198 (dapB), as in step 4 of reaction sequence 8. Alternatively: Reaction R04199 (dapB), as in step 4 of reaction sequence 8.
Step 5: 2,3,4,5-Tetrahydrodipicolinate <=> N-Succinyl-2-L-amino-6-oxoheptanedioate. Succinyl-CoA + 2,3,4,5-Tetrahydrodipicolinate + H2O <=> CoA + N-Succinyl-2-L-amino-6-oxoheptanedioate (R04365, EC 2.3.1.117). Catalysed by 2,3,4,5-tetrahydropyridine-2,6-dicarboxylate N-succinyltransferase: HMJ29_17170.
Step 6: N-Succinyl-2-L-amino-6-oxoheptanedioate <=> N-Succinyl-LL-2,6-diaminoheptanedioate. N-Succinyl-LL-2,6-diaminoheptanedioate + 2-Oxoglutarate <=> N-Succinyl-2-L-amino-6-oxoheptanedioate + L-Glutamate (R04475, EC 2.6.1.17). Catalysed by acetylornithine/N-succinyldiaminopimelate aminotransferase: HMJ29_06115, HMJ29_13970.
Step 7: N-Succinyl-LL-2,6-diaminoheptanedioate <=> LL-2,6-Diaminoheptanedioate. Reaction R02734. No gene is listed for this step.
Step 8: LL-2,6-Diaminoheptanedioate <=> meso-2,6-Diaminoheptanedioate. Reaction R02735 (HMJ29_03795), as in step 6 of reaction sequence 8.
Step 9: meso-2,6-Diaminoheptanedioate <=> L-Lysine. Reaction R00451 (lysA), as in step 7 of reaction sequence 8.

Reaction sequence 44 (genes listed for only part of it):
Step 1: Acetyl-CoA <=> Pyruvate. Reaction R01196 or R10866. No gene is listed for this step.
Step 2: Pyruvate <=> Phosphoenolpyruvate. ATP + Pyruvate + H2O <=> AMP + Phosphoenolpyruvate + Orthophosphate (R00199, EC 2.7.9.2). Catalysed by pyruvate, water dikinase: HMJ29_00795.
Step 3: Phosphoenolpyruvate <=> Oxaloacetate. Reaction R00345. No gene is listed for this step.
* Alternative to steps 2-3: Pyruvate <=> Oxaloacetate. ATP + Pyruvate + HCO3- <=> ADP + Orthophosphate + Oxaloacetate (R00344, EC 6.4.1.1). Catalysed by pyruvate carboxylase: HMJ29_14950.
Step 4: Oxaloacetate <=> (S)-Malate. Reaction R00342 (mdh), as in step 10 of reaction sequence 2.
Step 5: (S)-Malate <=> Fumarate. Reaction R01082 (fumC), as in step 9 of reaction sequence 2.
Step 6: Fumarate <=> Succinate. Reaction R02164 (HMJ29_13440, HMJ29_13435, HMJ29_13445), as in step 8 of reaction sequence 2.
Step 7: Succinate <=> Succinyl-CoA. Reaction R00405 (sucD, sucC), as in step 7 of reaction sequence 2.
Step 8: Succinyl-CoA <=> 2-Oxoglutarate. Reaction R01197. No gene is listed for this step.
Step 9: 2-Oxoglutarate <=> Isocitrate. Reaction R00267 (icd), as in step 3 of reaction sequence 2.
Step 10: Isocitrate <=> cis-Aconitate. Reaction R01900 (HMJ29_13500), as in step 2 of reaction sequence 2.
Step 11: cis-Aconitate <=> Citrate. Reaction R01325 (HMJ29_13500), as in step 2 of reaction sequence 2.
Step 12: Citrate <=> (3S)-Citryl-CoA. Reaction R01322. No gene is listed for this step.
Step 13: (3S)-Citryl-CoA <=> Oxaloacetate + Acetyl-CoA. Reaction R00354. No gene is listed for this step.

Reaction sequence 45 (genes listed for only part of it):
Step 1: GTP <=> 2,5-Diamino-6-(5-phospho-D-ribosylamino)pyrimidin-4(3H)-one. GTP + 4 H2O <=> Formate + 2,5-Diamino-6-(5-phospho-D-ribosylamino)pyrimidin-4(3H)-one + 2 Orthophosphate (R00425, EC 3.5.4.25). Catalysed by 3,4-dihydroxy 2-butanone 4-phosphate synthase / GTP cyclohydrolase II: HMJ29_16740.
Step 2: 2,5-Diamino-6-(5-phospho-D-ribosylamino)pyrimidin-4(3H)-one <=> 5-Amino-6-(5'-phosphoribosylamino)uracil. 2,5-Diamino-6-(5-phospho-D-ribosylamino)pyrimidin-4(3H)-one + H2O <=> 5-Amino-6-(5'-phosphoribosylamino)uracil + Ammonia (R03459, EC 3.5.4.26). Catalysed by diaminohydroxyphosphoribosylaminopyrimidine deaminase / 5-amino-6-(5-phosphoribosylamino)uracil reductase: ribD (HMJ29_08150).
Step 3: 5-Amino-6-(5'-phosphoribosylamino)uracil <=> 5-Amino-6-(5'-phospho-D-ribitylamino)uracil. 5-Amino-6-(5'-phospho-D-ribitylamino)uracil + NADP+ <=> 5-Amino-6-(5'-phosphoribosylamino)uracil + NADPH + H+ (R03458, EC 1.1.1.193). Catalysed by diaminohydroxyphosphoribosylaminopyrimidine deaminase / 5-amino-6-(5-phosphoribosylamino)uracil reductase: ribD.
Step 4: 5-Amino-6-(5'-phospho-D-ribitylamino)uracil <=> 5-Amino-6-(1-D-ribitylamino)uracil. Reaction R07280. No gene is listed for this step.
Step 5: New starting compound: D-Ribulose 5-phosphate <=> L-3,4-Dihydroxybutan-2-one 4-phosphate. D-Ribulose 5-phosphate <=> L-3,4-Dihydroxybutan-2-one 4-phosphate + Formate (R07281, EC 4.1.99.12). Catalysed by 3,4-dihydroxy 2-butanone 4-phosphate synthase / GTP cyclohydrolase II: HMJ29_16740.
Step 6: 5-Amino-6-(1-D-ribitylamino)uracil + L-3,4-Dihydroxybutan-2-one 4-phosphate <=> 6,7-Dimethyl-8-(D-ribityl)lumazine. 5-Amino-6-(1-D-ribitylamino)uracil + L-3,4-Dihydroxybutan-2-one 4-phosphate <=> 6,7-Dimethyl-8-(D-ribityl)lumazine + 2 H2O + Orthophosphate (R04457, EC 2.5.1.78). Catalysed by 6,7-dimethyl-8-ribityllumazine synthase: HMJ29_07645.
Step 7: 6,7-Dimethyl-8-(D-ribityl)lumazine <=> Riboflavin. 2 6,7-Dimethyl-8-(D-ribityl)lumazine <=> Riboflavin + 5-Amino-6-(1-D-ribitylamino)uracil (R00066, EC 2.5.1.9). Catalysed by riboflavin synthase: HMJ29_17890.
Step 8: Riboflavin <=> FMN. ATP + Riboflavin <=> ADP + FMN (R00549, EC 2.7.1.26). Catalysed by riboflavin kinase / FMN adenylyltransferase: HMJ29_01755.
Step 9: FMN <=> FAD. ATP + FMN <=> Diphosphate + FAD (R00161, EC 2.7.7.2). Catalysed by riboflavin kinase / FMN adenylyltransferase: HMJ29_01755.

Reaction sequence 46 (genes listed for only part of it):
Step 1: Chorismate <=> Isochorismate (R01717, EC 5.4.4.2). Catalysed by isochorismate synthase: HMJ29_00515.
Step 2: Isochorismate <=> 2-Succinyl-5-enolpyruvyl-6-hydroxy-3-cyclohexene-1-carboxylate. Isochorismate + 2-Oxoglutarate <=> 2-Succinyl-5-enolpyruvyl-6-hydroxy-3-cyclohexene-1-carboxylate + CO2 (R08165, EC 2.2.1.9). Catalysed by 2-succinyl-5-enolpyruvyl-6-hydroxy-3-cyclohexene-1-carboxylate synthase: menD (HMJ29_00520).
Step 3: 2-Succinyl-5-enolpyruvyl-6-hydroxy-3-cyclohexene-1-carboxylate <=> (1R,6R)-6-Hydroxy-2-succinylcyclohexa-2,4-diene-1-carboxylate. Reaction R08166. No gene is listed for this step.
Step 4: (1R,6R)-6-Hydroxy-2-succinylcyclohexa-2,4-diene-1-carboxylate <=> 2-Succinylbenzoate. 2-Succinylbenzoate + H2O <=> (1R,6R)-6-Hydroxy-2-succinylcyclohexa-2,4-diene-1-carboxylate (R04031, EC 4.2.1.113). Catalysed by o-succinylbenzoate synthase: HMJ29_00130.
Step 5: 2-Succinylbenzoate <=> 2-Succinylbenzoyl-CoA. ATP + 2-Succinylbenzoate + CoA <=> AMP + Diphosphate + 2-Succinylbenzoyl-CoA (R04030, EC 6.2.1.26). Catalysed by o-succinylbenzoate---CoA ligase: HMJ29_00550.
Step 6: 2-Succinylbenzoyl-CoA <=> 1,4-Dihydroxy-2-naphthoyl-CoA. 2-Succinylbenzoyl-CoA <=> 1,4-Dihydroxy-2-naphthoyl-CoA + H2O (R07263, EC 4.1.3.36). Catalysed by naphthoate synthase: menB (HMJ29_00525).
Step 7: 1,4-Dihydroxy-2-naphthoyl-CoA <=> 1,4-Dihydroxy-2-naphthoate. 1,4-Dihydroxy-2-naphthoyl-CoA + H2O <=> 1,4-Dihydroxy-2-naphthoate + CoA (R07262, EC 3.1.2.28). Catalysed by 1,4-dihydroxy-2-naphthoyl-CoA hydrolase: HMJ29_00510.
Step 8: 1,4-Dihydroxy-2-naphthoate + all-trans-Polyprenyl diphosphate <=> Demethylmenaquinol. all-trans-Polyprenyl diphosphate + 1,4-Dihydroxy-2-naphthoate <=> Demethylmenaquinol + Diphosphate + CO2 (R10757, EC 2.5.1.74). Catalysed by 1,4-dihydroxy-2-naphthoate polyprenyltransferase: HMJ29_00950.
Step 9: Demethylmenaquinol <=> Menaquinol. Demethylmenaquinol + S-Adenosyl-L-methionine <=> Menaquinol + S-Adenosyl-L-homocysteine (R09736, EC 2.1.1.163). Catalysed by demethylmenaquinone methyltransferase / 2-methoxy-6-polyprenyl-1,4-benzoquinol methylase: ubiE (HMJ29_16335).

Reaction sequence 47 (genes listed for only part of it):
Step 1: L-Aspartate <=> 4-Phospho-L-aspartate. Reaction R00480 (HMJ29_14130, thrA), as in step 1 of reaction sequence 8.
Step 2: 4-Phospho-L-aspartate <=> L-Aspartate 4-semialdehyde. Reaction R02291 (HMJ29_04525), as in step 2 of reaction sequence 8.
Step 3: L-Aspartate 4-semialdehyde <=> L-Homoserine. Reaction R01773 (HMJ29_04605, thrA), as in step 3 of reaction sequence 12. Alternatively: Reaction R01775 (HMJ29_04605, thrA), as in step 3 of reaction sequence 12.
Step 4: L-Homoserine <=> O-Succinyl-L-homoserine. Succinyl-CoA + L-Homoserine <=> CoA + O-Succinyl-L-homoserine (R01777, EC 2.3.1.46). Catalysed by homoserine O-acetyltransferase/O-succinyltransferase: metX (HMJ29_04600).
Step 5: O-Succinyl-L-homoserine <=> L-Cystathionine. Reaction R03260. No gene is listed for this step.
Step 6: From the product of step 3: L-Homoserine <=> O-Phospho-L-homoserine. Reaction R01771 (HMJ29_07010), as in step 4 of reaction sequence 12.
Step 7: O-Phospho-L-homoserine <=> L-Cystathionine. Reaction R13363. No gene is listed for this step.
Step 8: L-Cystathionine <=> L-Homocysteine. L-Cystathionine + H2O <=> L-Homocysteine + Ammonia + Pyruvate (R01286, EC 4.4.1.13). Catalysed by cysteine-S-conjugate beta-lyase: HMJ29_02970.
Step 9: L-Homocysteine <=> L-Methionine. 5-Methyltetrahydrofolate + L-Homocysteine <=> Tetrahydrofolate + L-Methionine (R00946, EC 2.1.1.13). Catalysed by 5-methyltetrahydrofolate--homocysteine methyltransferase: metH (HMJ29_06265).

Reaction sequence 48 (genes listed for only part of it):
Step 1: D-Glyceraldehyde 3-phosphate + Pyruvate <=> 1-Deoxy-D-xylulose 5-phosphate. Pyruvate + D-Glyceraldehyde 3-phosphate <=> 1-Deoxy-D-xylulose 5-phosphate + CO2 (R05636, EC 2.2.1.7). Catalysed by 1-deoxy-D-xylulose-5-phosphate synthase: HMJ29_04570.
Step 2: 1-Deoxy-D-xylulose 5-phosphate <=> 2-C-Methyl-D-erythritol 4-phosphate. 2-C-Methyl-D-erythritol 4-phosphate + NADP+ <=> 1-Deoxy-D-xylulose 5-phosphate + NADPH + H+ (R05688, EC 1.1.1.267). Catalysed by 1-deoxy-D-xylulose-5-phosphate reductoisomerase: HMJ29_02205.
Step 3: 2-C-Methyl-D-erythritol 4-phosphate <=> 4-(Cytidine 5'-diphospho)-2-C-methyl-D-erythritol. 2-C-Methyl-D-erythritol 4-phosphate + CTP <=> 4-(Cytidine 5'-diphospho)-2-C-methyl-D-erythritol + Diphosphate (R05633, EC 2.7.7.60). Catalysed by 2-C-methyl-D-erythritol 4-phosphate cytidylyltransferase: HMJ29_08430.
Step 4: 4-(Cytidine 5'-diphospho)-2-C-methyl-D-erythritol <=> 2-Phospho-4-(cytidine 5'-diphospho)-2-C-methyl-D-erythritol. 4-(Cytidine 5'-diphospho)-2-C-methyl-D-erythritol + ATP <=> 2-Phospho-4-(cytidine 5'-diphospho)-2-C-methyl-D-erythritol + ADP (R05634, EC 2.7.1.148). Catalysed by 4-diphosphocytidyl-2-C-methyl-D-erythritol kinase: HMJ29_11270.
Step 5: 2-Phospho-4-(cytidine 5'-diphospho)-2-C-methyl-D-erythritol <=> 2-C-Methyl-D-erythritol 2,4-cyclodiphosphate. 2-Phospho-4-(cytidine 5'-diphospho)-2-C-methyl-D-erythritol <=> 2-C-Methyl-D-erythritol 2,4-cyclodiphosphate + CMP (R05637, EC 4.6.1.12). Catalysed by 2-C-methyl-D-erythritol 2,4-cyclodiphosphate synthase: HMJ29_09170.
Step 6: 2-C-Methyl-D-erythritol 2,4-cyclodiphosphate <=> 1-Hydroxy-2-methyl-2-butenyl 4-diphosphate. 2-C-Methyl-D-erythritol 2,4-cyclodiphosphate + 2 Reduced ferredoxin <=> 1-Hydroxy-2-methyl-2-butenyl 4-diphosphate + H2O + 2 Oxidized ferredoxin (R08689, EC 1.17.7.1). Catalysed by (E)-4-hydroxy-3-methylbut-2-enyl-diphosphate synthase: ispG (HMJ29_18275). Alternatively: 1-Hydroxy-2-methyl-2-butenyl 4-diphosphate + H2O + Oxidized flavodoxin <=> 2-C-Methyl-D-erythritol 2,4-cyclodiphosphate + Reduced flavodoxin (R10859, EC 1.17.7.3). Catalysed by (E)-4-hydroxy-3-methylbut-2-enyl-diphosphate synthase: ispG.
Step 7: 1-Hydroxy-2-methyl-2-butenyl 4-diphosphate <=> Isopentenyl diphosphate. 1-Hydroxy-2-methyl-2-butenyl 4-diphosphate + 2 Reduced ferredoxin + 2 H+ <=> Isopentenyl diphosphate + 2 Oxidized ferredoxin + H2O (R05884, EC 1.17.7.4). Catalysed by 4-hydroxy-3-methylbut-2-en-1-yl diphosphate reductase: HMJ29_10795, HMJ29_13305.
Step 8: Isopentenyl diphosphate <=> Dimethylallyl diphosphate. Reaction R01123. No gene is listed for this step.

Reaction sequence 49 (genes listed for only part of it):
Step 1: Phenylacetic acid <=> Phenylacetyl-CoA. ATP + Phenylacetic acid + CoA <=> AMP + Diphosphate + Phenylacetyl-CoA (R02539, EC 6.2.1.30). Catalysed by phenylacetate-CoA ligase: HMJ29_14700.
Step 2: Phenylacetyl-CoA <=> 2-(1,2-Epoxy-1,2-dihydrophenyl)acetyl-CoA. Phenylacetyl-CoA + Oxygen + NADPH + H+ <=> 2-(1,2-Epoxy-1,2-dihydrophenyl)acetyl-CoA + H2O + NADP+ (R09838, EC 1.14.13.149). Catalysed by ring-1,2-phenylacetyl-CoA epoxidase subunit PaaA: paaA (HMJ29_14685); ring-1,2-phenylacetyl-CoA epoxidase subunit PaaB: paaB (HMJ29_14680); ring-1,2-phenylacetyl-CoA epoxidase subunit PaaC: paaC (HMJ29_14675); ring-1,2-phenylacetyl-CoA epoxidase subunit PaaD: paaJ (HMJ29_14670); ring-1,2-phenylacetyl-CoA epoxidase subunit PaaE: HMJ29_01380, paaK (HMJ29_14690), HMJ29_20225.
Step 3: 2-(1,2-Epoxy-1,2-dihydrophenyl)acetyl-CoA <=> 2-Oxepin-2(3H)-ylideneacetyl-CoA (R09837, EC 5.3.3.18). Catalysed by 2-(1,2-epoxy-1,2-dihydrophenyl)acetyl-CoA isomerase: HMJ29_14665.
Step 4: 2-Oxepin-2(3H)-ylideneacetyl-CoA <=> 3-Oxo-5,6-dehydrosuberyl-CoA semialdehyde. 2-Oxepin-2(3H)-ylideneacetyl-CoA + H2O <=> 3-Oxo-5,6-dehydrosuberyl-CoA semialdehyde (R09836, EC 3.3.2.12). Catalysed by oxepin-CoA hydrolase / 3-oxo-5,6-dehydrosuberyl-CoA semialdehyde dehydrogenase: paaZ (HMJ29_14640).
Step 5: 3-Oxo-5,6-dehydrosuberyl-CoA semialdehyde <=> 3-Oxo-5,6-dehydrosuberyl-CoA. 3-Oxo-5,6-dehydrosuberyl-CoA semialdehyde + NADP+ + H2O <=> 3-Oxo-5,6-dehydrosuberyl-CoA + NADPH + H+ (R09820, EC 1.2.1.91). Catalysed by oxepin-CoA hydrolase / 3-oxo-5,6-dehydrosuberyl-CoA semialdehyde dehydrogenase: paaZ.
Step 6: 3-Oxo-5,6-dehydrosuberyl-CoA <=> 5-Carboxy-2-pentenoyl-CoA. 3-Oxo-5,6-dehydrosuberyl-CoA + CoA <=> 5-Carboxy-2-pentenoyl-CoA + Acetyl-CoA (R09839, EC 2.3.1.223). Catalysed by 2-(1,2-epoxy-1,2-dihydrophenyl)acetyl-CoA isomerase: HMJ29_14665.
Step 7: 5-Carboxy-2-pentenoyl-CoA <=> (3S)-3-Hydroxyadipyl-CoA. Reaction R06942. No gene is listed for this step.
Step 8: (3S)-3-Hydroxyadipyl-CoA <=> 3-Oxoadipyl-CoA. (3S)-3-Hydroxyadipyl-CoA + NAD+ <=> 3-Oxoadipyl-CoA + NADH + H+ (R06941, EC 1.1.1.157). Catalysed by 3-hydroxybutyryl-CoA dehydrogenase: HMJ29_07750, HMJ29_14660, HMJ29_17185.
Step 9: 3-Oxoadipyl-CoA <=> Succinyl-CoA. Succinyl-CoA + Acetyl-CoA <=> CoA + 3-Oxoadipyl-CoA (R00829, EC 2.3.1.16). Catalysed by acetyl-CoA acyltransferase: HMJ29_09545.

Reaction sequence 50 (genes listed for only part of it):
Step 1: L-Glutamyl-tRNA(Glu) <=> (S)-4-Amino-5-oxopentanoate. Reaction R04109 (HMJ29_08070), as in step 2 of reaction sequence 7.
Step 2: (S)-4-Amino-5-oxopentanoate <=> 5-Aminolevulinate. Reaction R02272 (hemL), as in step 3 of reaction sequence 7.
Step 3: 5-Aminolevulinate <=> Porphobilinogen. Reaction R00036 (hemB), as in step 4 of reaction sequence 7.
Step 4: Porphobilinogen <=> Hydroxymethylbilane. Reaction R00084 (hemC), as in step 5 of reaction sequence 7.
Step 5: Hydroxymethylbilane <=> Uroporphyrinogen III. Reaction R03165 (HMJ29_09020), as in step 6 of reaction sequence 7.
Step 6: Uroporphyrinogen III <=> Coproporphyrinogen III. Reaction R03197 (hemE), as in step 7 of reaction sequence 7.
Step 7: Coproporphyrinogen III <=> Coproporphyrin III. Coproporphyrinogen III + 3 Oxygen <=> Coproporphyrin III + 3 Hydrogen peroxide (R04178, EC 1.3.3.15). Catalysed by protoporphyrinogen/coproporphyrinogen III oxidase: hemG.
Step 8: Coproporphyrin III <=> Fe-coproporphyrin III. Fe-coproporphyrin III + 2 H+ <=> Coproporphyrin III + Fe2+ (R11329, EC 4.99.1.9). Catalysed by protoporphyrin/coproporphyrin ferrochelatase: hemH.
Step 9: Fe-coproporphyrin III <=> Heme. Reaction R11522. No gene is listed for this step.

Reaction sequence 51:
Step 1: L-Glutamine <=> Carbamoyl phosphate. 2 ATP + L-Glutamine + HCO3- + H2O <=> 2 ADP + Orthophosphate + L-Glutamate + Carbamoyl phosphate (R00575, EC 6.3.5.5). Catalysed by carbamoyl-phosphate synthase large subunit: carB (HMJ29_06135); carbamoyl-phosphate synthase small subunit: carA (HMJ29_06120).
Step 2: Carbamoyl phosphate <=> N-Carbamoyl-L-aspartate. Carbamoyl phosphate + L-Aspartate <=> Orthophosphate + N-Carbamoyl-L-aspartate (R01397, EC 2.1.3.2). Catalysed by aspartate carbamoyltransferase catalytic subunit: HMJ29_18200.
Step 3: N-Carbamoyl-L-aspartate <=> (S)-Dihydroorotate. (S)-Dihydroorotate + H2O <=> N-Carbamoyl-L-aspartate (R01993, EC 3.5.2.3). Catalysed by dihydroorotase: HMJ29_18205.
Step 4: (S)-Dihydroorotate <=> Orotate. (S)-Dihydroorotate + Quinone <=> Orotate + Hydroquinone (R01868, EC 1.3.5.2). Catalysed by dihydroorotate dehydrogenase: HMJ29_09765. Alternatively: (S)-Dihydroorotate + NAD+ <=> Orotate + H+ + NADH (R01869, EC 1.3.1.14). Catalysed by dihydroorotate dehydrogenase (NAD+) catalytic subunit: HMJ29_05255.
Step 5: Orotate + 5-Phospho-alpha-D-ribose 1-diphosphate <=> Orotidine 5'-phosphate. Orotidine 5'-phosphate + Diphosphate <=> Orotate + 5-Phospho-alpha-D-ribose 1-diphosphate (R01870, EC 2.4.2.10). Catalysed by orotate phosphoribosyltransferase: HMJ29_05240.
Step 6: Orotidine 5'-phosphate <=> UMP. Orotidine 5'-phosphate <=> UMP + CO2 (R00965, EC 4.1.1.23). Catalysed by orotidine-5'-phosphate decarboxylase: pyrF (HMJ29_05250).

Reaction sequence 52 (genes listed for only part of it):
Step 1: L-Leucine <=> 4-Methyl-2-oxopentanoate. L-Leucine + 2-Oxoglutarate <=> 4-Methyl-2-oxopentanoate + L-Glutamate (R01090, EC 2.6.1.42). Catalysed by branched-chain amino acid aminotransferase: HMJ29_00595, HMJ29_02135, HMJ29_17960.
Step 2: 4-Methyl-2-oxopentanoate + Enzyme N6-(lipoyl)lysine => [Dihydrolipoyllysine-residue (2-methylpropanoyl)transferase] S-(3-methylbutanoyl)dihydrolipoyllysine. 4-Methyl-2-oxopentanoate + Thiamin diphosphate <=> 3-Methyl-1-hydroxybutyl-ThPP + CO2 (R07601, EC 1.2.4.4). Catalysed by 2-oxoisovalerate dehydrogenase E1 component: HMJ29_05655, HMJ29_17860. Then: 3-Methyl-1-hydroxybutyl-ThPP + Enzyme N6-(lipoyl)lysine <=> [Dihydrolipoyllysine-residue (2-methylpropanoyl)transferase] S-(3-methylbutanoyl)dihydrolipoyllysine + Thiamin diphosphate (R07602, EC 1.2.4.4). Catalysed by 2-oxoisovalerate dehydrogenase E1 component: HMJ29_05655, HMJ29_17860.
Step 3: [Dihydrolipoyllysine-residue (2-methylpropanoyl)transferase] S-(3-methylbutanoyl)dihydrolipoyllysine <=> 3-Methylbutanoyl-CoA + Enzyme N6-(dihydrolipoyl)lysine. Reaction R04097. No gene is listed for this step.
Step 4: Enzyme N6-(dihydrolipoyl)lysine <=> Enzyme N6-(lipoyl)lysine. Reaction R07618 (lpdA), as in step 6 of reaction sequence 2.
Step 5: From the product of step 3: 3-Methylbutanoyl-CoA <=> 3-Methylcrotonyl-CoA. Reaction R04095. No gene is listed for this step.
Step 6: 3-Methylcrotonyl-CoA <=> 3-Methylglutaconyl-CoA. ATP + 3-Methylcrotonyl-CoA + HCO3- <=> ADP + Orthophosphate + 3-Methylglutaconyl-CoA (R04138, EC 6.4.1.4). Catalysed by 3-methylcrotonyl-CoA carboxylase beta subunit: HMJ29_02510.
Step 7: 3-Methylglutaconyl-CoA <=> (S)-3-Hydroxy-3-methylglutaryl-CoA. (S)-3-Hydroxy-3-methylglutaryl-CoA <=> 3-Methylglutaconyl-CoA + H2O (R02085, EC 4.2.1.18). Catalysed by methylglutaconyl-CoA hydratase: HMJ29_13265.
Step 8: (S)-3-Hydroxy-3-methylglutaryl-CoA <=> Acetoacetate. (S)-3-Hydroxy-3-methylglutaryl-CoA <=> Acetyl-CoA + Acetoacetate (R01360, EC 4.1.3.4). Catalysed by hydroxymethylglutaryl-CoA lyase: HMJ29_16845.

Reaction sequence 53 (genes listed for only part of it):
Step 1: L-Tryptophan <=> L-Formylkynurenine. L-Tryptophan + Oxygen <=> L-Formylkynurenine (R00678, EC 1.13.11.11). Catalysed by tryptophan 2,3-dioxygenase: HMJ29_17785.
Step 2: L-Formylkynurenine <=> L-Kynurenine. Reaction R01959. No gene is listed for this step.
Step 3: L-Kynurenine <=> 3-Hydroxy-L-kynurenine. L-Kynurenine + Oxygen + NADPH + H+ <=> 3-Hydroxy-L-kynurenine + NADP+ + H2O (R01960, EC 1.14.13.9). Catalysed by kynurenine 3-monooxygenase: HMJ29_08330.
Step 4: 3-Hydroxy-L-kynurenine <=> 3-Hydroxyanthranilate. 3-Hydroxy-L-kynurenine + H2O <=> 3-Hydroxyanthranilate + L-Alanine (R02668, EC 3.7.1.3). Catalysed by kynureninase: kynU (HMJ29_08310).
Step 5: 3-Hydroxyanthranilate <=> 2-Amino-3-carboxymuconate semialdehyde. 3-Hydroxyanthranilate + Oxygen <=> 2-Amino-3-carboxymuconate semialdehyde (R02665, EC 1.13.11.6). Catalysed by 3-hydroxyanthranilate 3,4-dioxygenase: HMJ29_08300.
Step 6: 2-Amino-3-carboxymuconate semialdehyde <=> Quinolinate. Quinolinate + H2O <=> 2-Amino-3-carboxymuconate semialdehyde (R04293). Non-enzymatic.
Step 7: Quinolinate <=> Nicotinate D-ribonucleotide. Nicotinate D-ribonucleotide + Diphosphate + CO2 <=> Quinolinate + 5-Phospho-alpha-D-ribose 1-diphosphate (R03348, EC 2.4.2.19). Catalysed by nicotinate-nucleotide pyrophosphorylase (carboxylating): nadC (HMJ29_06965).
Step 8: Nicotinate D-ribonucleotide <=> Deamino-NAD+. ATP + Nicotinate D-ribonucleotide <=> Diphosphate + Deamino-NAD+ (R03005, EC 2.7.7.1, 2.7.7.18). Catalysed by nicotinate-nucleotide adenylyltransferase: HMJ29_04130; HTH-type transcriptional regulator, transcriptional repressor of NAD biosynthesis genes: HMJ29_13510.
Step 9: Deamino-NAD+ <=> NAD+. ATP + Deamino-NAD+ + L-Glutamine + H2O <=> AMP + Diphosphate + NAD+ + L-Glutamate (R00257, EC 6.3.5.1). Catalysed by NAD+ synthase (glutamine-hydrolysing): nadE (HMJ29_11350).

Reaction sequence 54:
Step 1: Phosphoenolpyruvate + D-Erythrose 4-phosphate <=> 2-Dehydro-3-deoxy-D-arabino-heptonate 7-phosphate. Phosphoenolpyruvate + D-Erythrose 4-phosphate + H2O <=> 2-Dehydro-3-deoxy-D-arabino-heptonate 7-phosphate + Orthophosphate (R01826, EC 2.5.1.54). Catalysed by 3-deoxy-7-phosphoheptulonate synthase: aroF (HMJ29_14905).
Step 2: 2-Dehydro-3-deoxy-D-arabino-heptonate 7-phosphate <=> 3-Dehydroquinate. 2-Dehydro-3-deoxy-D-arabino-heptonate 7-phosphate <=> 3-Dehydroquinate + Orthophosphate (R03083, EC 4.2.3.4). Catalysed by 3-dehydroquinate synthase: aroB (HMJ29_12125).

The pathway described above: Metabolic pathways - Hymenobacter taeanensis
KEGG pathway hts01100
